Results_151012_ethanol_0.25_iMM904_NADcorrected_1127_FTHFLm_YPEtoh (tlawrence3/Tasmanian-Devil): Fatty acid activation
Organism: Saccharomyces cerevisiae S288C
4 reactions and 3 genes.
The model file names no subsystems; reactions are grouped by the subsystem or pathway that their identifiers have in BiGG, VMH, KEGG or MetaCyc, so a group may be only a fragment of its pathway.

reaction | equation | compartment | EC | gene rule | PMID
R_FACOAL160: Fatty acid  CoA ligase  hexadecanoate | ATP + Coenzyme_A + Hexadecanoate n C160 <=> AMP + Palmitoyl CoA n C160CoA + Diphosphate | cytosol | 6.2.1.3 | FAA1 [YOR317W] or FAA3 [YIL009W] or FAA4 [YMR246W] | -
R_FACOAL161: Fatty acid  CoA ligase  hexadecenoate | ATP + Coenzyme_A + Hexadecenoate n C161 <=> AMP + Hexadecenoyl CoA n C161CoA + Diphosphate | cytosol | - | FAA1 [YOR317W] or FAA3 [YIL009W] or FAA4 [YMR246W] | -
R_FACOAL180: Fatty acid  CoA ligase  octadecanoate | ATP + Coenzyme_A + octadecanoate n C180 <=> AMP + Diphosphate + Stearoyl CoA n C180CoA | cytosol | 6.2.1.3 | FAA1 [YOR317W] or FAA3 [YIL009W] or FAA4 [YMR246W] | -
R_FACOAL181: Fatty acid  CoA ligase  octadecenoate | ATP + Coenzyme_A + octadecenoate n C181 <=> AMP + Octadecenoyl CoA n C181CoA + Diphosphate | cytosol | - | FAA1 [YOR317W] or FAA3 [YIL009W] or FAA4 [YMR246W] | -

Genes: FAA1, FAA3, FAA4